One subsystem of Lactobacillus sp. UBA5814 (Tjmoutinho/Lactobacillus), a genome-scale metabolic model of Lactobacillus sp. UBA5814: 90 reactions and 43 genes.
The model file names no subsystems; reactions are grouped by the subsystem or pathway that their identifiers have in BiGG, VMH, KEGG or MetaCyc, so a group may be only a fragment of its pathway.

1. L-methionine R-oxide transport via ABC system
   H2O [cytosol] + ATP [cytosol] + L-methionine R-oxide [extracellular] -> ADP [cytosol] + Phosphate [cytosol] + H+ [cytosol] + L-methionine R-oxide [cytosol]
   Genes: 1946730_._3_._peg_._795 and 1946730_._3_._peg_._797

2. Lead (Pb+2) ABC transporter
   H2O [cytosol] + ATP [cytosol] + Pb [cytosol] -> ADP [cytosol] + Phosphate [cytosol] + H+ [cytosol] + Pb [extracellular]
   Genes: 1946730_._3_._peg_._260

3. oligopeptide-transporting ATPase, EC 3.6.3.23, 3.A.1.5.-
   H2O [cytosol] + ATP [cytosol] + L-alanylglycine [extracellular] -> ADP [cytosol] + Phosphate [cytosol] + H+ [cytosol] + L-alanylglycine [cytosol]
   Genes: (1946730_._3_._peg_._358 or 1946730_._3_._peg_._641) or (1946730_._3_._peg_._356 or 1946730_._3_._peg_._639) or (1946730_._3_._peg_._357 or 1946730_._3_._peg_._642) or (1946730_._3_._peg_._247 or 1946730_._3_._peg_._353 or 1946730_._3_._peg_._637 or 1946730_._3_._peg_._638)

4. Dipeptide transport via ABC system (ala-thr), EC 3.A.1.5.-
   H2O [cytosol] + ATP [cytosol] + ala-L-Thr-L [extracellular] -> ADP [cytosol] + Phosphate [cytosol] + H+ [cytosol] + ala-L-Thr-L [cytosol]
   Genes: (1946730_._3_._peg_._358 or 1946730_._3_._peg_._641) or (1946730_._3_._peg_._356 or 1946730_._3_._peg_._639) or (1946730_._3_._peg_._357 or 1946730_._3_._peg_._642) or (1946730_._3_._peg_._247 or 1946730_._3_._peg_._353 or 1946730_._3_._peg_._637 or 1946730_._3_._peg_._638)

5. Dipeptide transport via ABC system (ala-glu), EC 3.A.1.5.-
   H2O [cytosol] + ATP [cytosol] + ala-L-glu-L [extracellular] -> ADP [cytosol] + Phosphate [cytosol] + H+ [cytosol] + ala-L-glu-L [cytosol]
   Genes: (1946730_._3_._peg_._358 or 1946730_._3_._peg_._641) or (1946730_._3_._peg_._356 or 1946730_._3_._peg_._639) or (1946730_._3_._peg_._357 or 1946730_._3_._peg_._642) or (1946730_._3_._peg_._247 or 1946730_._3_._peg_._353 or 1946730_._3_._peg_._637 or 1946730_._3_._peg_._638)

6. salicin transport via PEP:Pyr PTS
   Phosphoenolpyruvate [cytosol] + Salicin [extracellular] <-> Pyruvate [cytosol] + Salicin-6P [cytosol]
   Genes: 1946730_._3_._peg_._211

7. D-glucosamine transport via PEP:Pyr PTS
   Phosphoenolpyruvate [cytosol] + GLUM [extracellular] <-> Pyruvate [cytosol] + D-Glucosamine phosphate [cytosol]
   Genes: 1946730_._3_._peg_._211

8. D-fructose transport via PEP:Pyr PTS
   Phosphoenolpyruvate [cytosol] + D-Fructose [extracellular] <-> Pyruvate [cytosol] + D-fructose-1-phosphate [cytosol]
   Genes: 1946730_._3_._peg_._211 and 1946730_._3_._peg_._833 and 1946730_._3_._peg_._833 and 1946730_._3_._peg_._833

9. mannitol transport via PEP:Pyr PTS
   Phosphoenolpyruvate [cytosol] + D-Mannitol [extracellular] <-> Pyruvate [cytosol] + D-mannitol-1-phosphate [cytosol]
   Genes: 1946730_._3_._peg_._211 and 1946730_._3_._peg_._237 and 1946730_._3_._peg_._238 and 1946730_._3_._peg_._238

10. maltose transport via PEP:Pyr PTS
   Phosphoenolpyruvate [cytosol] + Maltose [extracellular] <-> Pyruvate [cytosol] + maltose-6-phosphate [cytosol]
   Genes: 1946730_._3_._peg_._211

11. sucrose transport via PEP:Pyr PTS
   Phosphoenolpyruvate [cytosol] + Sucrose [extracellular] <-> Pyruvate [cytosol] + 6-Phosphosucrose [cytosol]
   Genes: 1946730_._3_._peg_._211

12. Galactitol transport via PEP:Pyr PTS
   Phosphoenolpyruvate [cytosol] + Dulcose [extracellular] <-> Pyruvate [cytosol] + Galactitol 1-phosphate [cytosol]
   Genes: 1946730_._3_._peg_._211

13. N-Acetyl-D-glucosamine transport via PEP:Pyr PTS
   Phosphoenolpyruvate [cytosol] + N-Acetyl-D-glucosamine [extracellular] <-> Pyruvate [cytosol] + N-Acetyl-D-glucosamine 6-phosphate [cytosol]
   Genes: 1946730_._3_._peg_._211

14. arbutin transport via PEP:Pyr PTS
   Phosphoenolpyruvate [cytosol] + Ursin [extracellular] <-> Pyruvate [cytosol] + Arbutin-6P [cytosol]
   Genes: 1946730_._3_._peg_._211

15. D-sorbitol transport via PEP:Pyr PTS
   Phosphoenolpyruvate [cytosol] + Sorbitol [extracellular] <-> Pyruvate [cytosol] + Sorbitol 6-phosphate [cytosol]
   Genes: 1946730_._3_._peg_._211

16. D-mannose transport via PEP:Pyr PTS
   Phosphoenolpyruvate [cytosol] + D-Mannose [extracellular] <-> Pyruvate [cytosol] + D-mannose-6-phosphate [cytosol]
   Genes: 1946730_._3_._peg_._464 or (1946730_._3_._peg_._211 and 1946730_._3_._peg_._465 and 1946730_._3_._peg_._466 and 1946730_._3_._peg_._466)

17. D-glucose transport via PEP:Pyr PTS
   D-Glucose [extracellular] + Phosphoenolpyruvate [cytosol] <-> Pyruvate [cytosol] + D-glucose-6-phosphate [cytosol]
   Genes: 1946730_._3_._peg_._211

18. trehalose transport via PEP:Pyr PTS
   Phosphoenolpyruvate [cytosol] + TRHL [extracellular] <-> Pyruvate [cytosol] + Trehalose 6-phosphate [cytosol]
   Genes: 1946730_._3_._peg_._211 and 1946730_._3_._peg_._843 and 1946730_._3_._peg_._843

19. cellobiose transport via PEP:Pyr PTS
   Phosphoenolpyruvate [cytosol] + CELB [extracellular] <-> Pyruvate [cytosol] + cellobiose 6-phoshate [cytosol]
   Genes: 1946730_._3_._peg_._177

20. Cadmium-translocating P-type ATPase, EC 3.6.3.3, 3.6.3.46, 3.A.3.-.-
   H2O [cytosol] + ATP [cytosol] + Cd2+ [cytosol] -> ADP [cytosol] + Phosphate [cytosol] + H+ [cytosol] + Cd2+ [extracellular]
   Genes: 1946730_._3_._peg_._260

21. ATP phosphohydrolase (glycerol-3-phosphate-importing), EC 3.6.3.20, 7.6.2.j
   H2O [cytosol] + ATP [cytosol] + Glycerol-3-phosphate [extracellular] -> ADP [cytosol] + Phosphate [cytosol] + H+ [cytosol] + Glycerol-3-phosphate [cytosol]
   Genes: 1946730_._3_._peg_._307

22. H2Ot5
   H2O [cytosol] -> H2O [extracellular]

23. Na+/glutamate symport
   L-Glutamate [extracellular] + Na+ [extracellular] <-> L-Glutamate [cytosol] + Na+ [cytosol]
   Genes: 1946730_._3_._peg_._189

24. oligopeptide-transporting ATPase, EC 3.6.3.23, 3.A.1.5.-
   H2O [cytosol] + ATP [cytosol] + Cys-Gly [extracellular] -> ADP [cytosol] + Phosphate [cytosol] + H+ [cytosol] + Cys-Gly [cytosol]
   Genes: (1946730_._3_._peg_._358 or 1946730_._3_._peg_._641) or (1946730_._3_._peg_._356 or 1946730_._3_._peg_._639) or (1946730_._3_._peg_._357 or 1946730_._3_._peg_._642) or (1946730_._3_._peg_._247 or 1946730_._3_._peg_._353 or 1946730_._3_._peg_._637 or 1946730_._3_._peg_._638)

25. Ammonia transport via diffusion
   NH3 [extracellular] <-> NH3 [cytosol]
   Genes: 1946730_._3_._peg_._156

26. oligopeptide-transporting ATPase, EC 3.6.3.23, 3.A.1.5.-
   H2O [cytosol] + ATP [cytosol] + Gly-Met [extracellular] -> ADP [cytosol] + Phosphate [cytosol] + H+ [cytosol] + Gly-Met [cytosol]
   Genes: (1946730_._3_._peg_._358 or 1946730_._3_._peg_._641) or (1946730_._3_._peg_._356 or 1946730_._3_._peg_._639) or (1946730_._3_._peg_._357 or 1946730_._3_._peg_._642) or (1946730_._3_._peg_._247 or 1946730_._3_._peg_._353 or 1946730_._3_._peg_._637 or 1946730_._3_._peg_._638)

27. phosphate-transporting ATPase, EC 3.6.3.27, 3.A.1.7.-, 7.3.2.1
   H2O [cytosol] + ATP [cytosol] + Phosphate [extracellular] <-> ADP [cytosol] + 2 Phosphate [cytosol] + H+ [cytosol]
   Genes: (1946730_._3_._peg_._453 or 1946730_._3_._peg_._454) and 1946730_._3_._peg_._455 and 1946730_._3_._peg_._456 and 1946730_._3_._peg_._457

28. nonpolar-amino-acid-transporting ATPase, EC 3.6.3.22
   H2O [cytosol] + ATP [cytosol] + L-Methionine [extracellular] -> ADP [cytosol] + Phosphate [cytosol] + L-Methionine [cytosol] + H+ [cytosol]
   Genes: 1946730_._3_._peg_._795 and 1946730_._3_._peg_._797

29. zinc transport via ABC system, EC 3.A.1.15.-, 7.2.2.s
   H2O [cytosol] + ATP [cytosol] + Zn2+ [extracellular] -> ADP [cytosol] + Phosphate [cytosol] + Zn2+ [cytosol] + H+ [cytosol]
   Genes: 1946730_._3_._peg_._837

30. oligopeptide-transporting ATPase, EC 3.6.3.23, 3.A.1.5.-
   H2O [cytosol] + ATP [cytosol] + ala-L-asp-L [extracellular] -> ADP [cytosol] + Phosphate [cytosol] + H+ [cytosol] + ala-L-asp-L [cytosol]
   Genes: (1946730_._3_._peg_._358 or 1946730_._3_._peg_._641) or (1946730_._3_._peg_._356 or 1946730_._3_._peg_._639) or (1946730_._3_._peg_._357 or 1946730_._3_._peg_._642) or (1946730_._3_._peg_._247 or 1946730_._3_._peg_._353 or 1946730_._3_._peg_._637 or 1946730_._3_._peg_._638)

31. Gly-Phe ABC transporters, EC 3.A.1.5.-
   H2O [cytosol] + ATP [cytosol] + Gly-Phe [extracellular] -> ADP [cytosol] + Phosphate [cytosol] + H+ [cytosol] + Gly-Phe [cytosol]
   Genes: (1946730_._3_._peg_._358 or 1946730_._3_._peg_._641) or (1946730_._3_._peg_._356 or 1946730_._3_._peg_._639) or (1946730_._3_._peg_._357 or 1946730_._3_._peg_._642) or (1946730_._3_._peg_._247 or 1946730_._3_._peg_._353 or 1946730_._3_._peg_._637 or 1946730_._3_._peg_._638)

32. D-methionine transport via ABC system, EC 7.4.2.j
   H2O [cytosol] + ATP [cytosol] + D-Methionine [extracellular] -> ADP [cytosol] + Phosphate [cytosol] + H+ [cytosol] + D-Methionine [cytosol]
   Genes: 1946730_._3_._peg_._795 and 1946730_._3_._peg_._797

33. Gly-Cys ABC transporters, EC 3.A.1.5.-
   H2O [cytosol] + ATP [cytosol] + Gly-Cys [extracellular] -> ADP [cytosol] + Phosphate [cytosol] + H+ [cytosol] + Gly-Cys [cytosol]
   Genes: (1946730_._3_._peg_._358 or 1946730_._3_._peg_._641) or (1946730_._3_._peg_._356 or 1946730_._3_._peg_._639) or (1946730_._3_._peg_._357 or 1946730_._3_._peg_._642) or (1946730_._3_._peg_._247 or 1946730_._3_._peg_._353 or 1946730_._3_._peg_._637 or 1946730_._3_._peg_._638)

34. Xanthine ion-coupled transport, EC 2.A.40.-.-
   H+ [extracellular] + XAN [extracellular] <-> H+ [cytosol] + XAN [cytosol]
   Genes: 1946730_._3_._peg_._232 or 1946730_._3_._peg_._311 or 1946730_._3_._peg_._383

35. oligopeptide-transporting ATPase, EC 3.6.3.23, 3.A.1.5.-
   H2O [cytosol] + ATP [cytosol] + Gly-Gln [extracellular] -> ADP [cytosol] + Phosphate [cytosol] + H+ [cytosol] + Gly-Gln [cytosol]
   Genes: (1946730_._3_._peg_._358 or 1946730_._3_._peg_._641) or (1946730_._3_._peg_._356 or 1946730_._3_._peg_._639) or (1946730_._3_._peg_._357 or 1946730_._3_._peg_._642) or (1946730_._3_._peg_._247 or 1946730_._3_._peg_._353 or 1946730_._3_._peg_._637 or 1946730_._3_._peg_._638)

36. riboflavin transport in via proton symport
   H+ [extracellular] + Riboflavin [extracellular] <-> H+ [cytosol] + Riboflavin [cytosol]
   Genes: 1946730_._3_._peg_._989

37. Mg2+-importing ATPase, EC 3.6.3.2, 7.2.2.m
   H2O [cytosol] + ATP [cytosol] + Mg [extracellular] -> ADP [cytosol] + Phosphate [cytosol] + H+ [cytosol] + Mg [cytosol]

38. Na+/malate symporter
   L-Malate [extracellular] + Na+ [extracellular] <-> L-Malate [cytosol] + Na+ [cytosol]
   Genes: 1946730_._3_._peg_._632 or 1946730_._3_._peg_._927

39. Maltose permease MAL31, EC 2.A.56.-.-
   H+ [extracellular] + L-Malate [extracellular] <-> H+ [cytosol] + L-Malate [cytosol]
   Genes: 1946730_._3_._peg_._632 or 1946730_._3_._peg_._927

40. Gly-Try ABC transporters, EC 3.A.1.5.-
   H2O [cytosol] + ATP [cytosol] + Gly-Tyr [extracellular] -> ADP [cytosol] + Phosphate [cytosol] + H+ [cytosol] + Gly-Tyr [cytosol]
   Genes: (1946730_._3_._peg_._358 or 1946730_._3_._peg_._641) or (1946730_._3_._peg_._356 or 1946730_._3_._peg_._639) or (1946730_._3_._peg_._357 or 1946730_._3_._peg_._642) or (1946730_._3_._peg_._247 or 1946730_._3_._peg_._353 or 1946730_._3_._peg_._637 or 1946730_._3_._peg_._638)

41. ATP phosphohydrolase (ferric-ion-transporting), EC 3.6.3.30, 7.2.2.e
   H2O [cytosol] + ATP [cytosol] + fe3 [extracellular] -> ADP [cytosol] + Phosphate [cytosol] + H+ [cytosol] + fe3 [cytosol]

42. L-methionine S-oxide transport via ABC system
   H2O [cytosol] + ATP [cytosol] + L-Methionine S-oxide [extracellular] -> ADP [cytosol] + Phosphate [cytosol] + H+ [cytosol] + L-Methionine S-oxide [cytosol]
   Genes: 1946730_._3_._peg_._795 and 1946730_._3_._peg_._797

43. Transport of a-ketoglutarate, extracellular, EC 2.A.1.6.-
   2-Oxoglutarate [extracellular] + H+ [extracellular] <-> 2-Oxoglutarate [cytosol] + H+ [cytosol]
   Genes: 1946730_._3_._peg_._632 or 1946730_._3_._peg_._927

44. Mercury (Hg+2) ABC transporter
   H2O [cytosol] + ATP [cytosol] + Hg2+ [cytosol] -> ADP [cytosol] + Phosphate [cytosol] + H+ [cytosol] + Hg2+ [extracellular]
   Genes: 1946730_._3_._peg_._260

45. oligopeptide-transporting ATPase, EC 3.6.3.23, 3.A.1.5.-
   H2O [cytosol] + ATP [cytosol] + Ala-Leu [extracellular] -> ADP [cytosol] + Phosphate [cytosol] + H+ [cytosol] + Ala-Leu [cytosol]
   Genes: (1946730_._3_._peg_._358 or 1946730_._3_._peg_._641) or (1946730_._3_._peg_._356 or 1946730_._3_._peg_._639) or (1946730_._3_._peg_._357 or 1946730_._3_._peg_._642) or (1946730_._3_._peg_._247 or 1946730_._3_._peg_._353 or 1946730_._3_._peg_._637 or 1946730_._3_._peg_._638)

46. oligopeptide-transporting ATPase, EC 3.6.3.23
   H2O [cytosol] + ATP [cytosol] + gly-asp-L [extracellular] -> ADP [cytosol] + Phosphate [cytosol] + H+ [cytosol] + gly-asp-L [cytosol]
   Genes: (1946730_._3_._peg_._358 or 1946730_._3_._peg_._641) or (1946730_._3_._peg_._356 or 1946730_._3_._peg_._639) or (1946730_._3_._peg_._357 or 1946730_._3_._peg_._642) or (1946730_._3_._peg_._247 or 1946730_._3_._peg_._353 or 1946730_._3_._peg_._637 or 1946730_._3_._peg_._638)

47. Hypoxanthine ion-coupled transport
   H+ [extracellular] + HYXN [extracellular] <-> H+ [cytosol] + HYXN [cytosol]
   Genes: 1946730_._3_._peg_._246

48. Dipeptide transport via ABC system (gly-pro-L), EC 3.A.1.5.-
   H2O [cytosol] + ATP [cytosol] + gly-pro-L [extracellular] -> ADP [cytosol] + Phosphate [cytosol] + H+ [cytosol] + gly-pro-L [cytosol]
   Genes: (1946730_._3_._peg_._358 or 1946730_._3_._peg_._641) or (1946730_._3_._peg_._356 or 1946730_._3_._peg_._639) or (1946730_._3_._peg_._357 or 1946730_._3_._peg_._642) or (1946730_._3_._peg_._247 or 1946730_._3_._peg_._353 or 1946730_._3_._peg_._637 or 1946730_._3_._peg_._638)

49. Gly-Leu ABC transporters, EC 3.A.1.5.-
   H2O [cytosol] + ATP [cytosol] + Gly-Leu [extracellular] -> ADP [cytosol] + Phosphate [cytosol] + H+ [cytosol] + Gly-Leu [cytosol]
   Genes: (1946730_._3_._peg_._358 or 1946730_._3_._peg_._641) or (1946730_._3_._peg_._356 or 1946730_._3_._peg_._639) or (1946730_._3_._peg_._357 or 1946730_._3_._peg_._642) or (1946730_._3_._peg_._247 or 1946730_._3_._peg_._353 or 1946730_._3_._peg_._637 or 1946730_._3_._peg_._638)

50. O2 transport via diffusion
   O2 [extracellular] <-> O2 [cytosol]

51. Dipeptide transport via ABC system (gly-glu)
   H2O [cytosol] + ATP [cytosol] + gly-glu-L [extracellular] -> ADP [cytosol] + Phosphate [cytosol] + H+ [cytosol] + gly-glu-L [cytosol]
   Genes: (1946730_._3_._peg_._358 or 1946730_._3_._peg_._641) or (1946730_._3_._peg_._356 or 1946730_._3_._peg_._639) or (1946730_._3_._peg_._357 or 1946730_._3_._peg_._642) or (1946730_._3_._peg_._247 or 1946730_._3_._peg_._353 or 1946730_._3_._peg_._637 or 1946730_._3_._peg_._638)

52. oligopeptide-transporting ATPase, EC 3.6.3.23, 3.A.1.5.-
   H2O [cytosol] + ATP [cytosol] + Ala-Gln [extracellular] -> ADP [cytosol] + Phosphate [cytosol] + H+ [cytosol] + Ala-Gln [cytosol]
   Genes: (1946730_._3_._peg_._358 or 1946730_._3_._peg_._641) or (1946730_._3_._peg_._356 or 1946730_._3_._peg_._639) or (1946730_._3_._peg_._357 or 1946730_._3_._peg_._642) or (1946730_._3_._peg_._247 or 1946730_._3_._peg_._353 or 1946730_._3_._peg_._637 or 1946730_._3_._peg_._638)

53. Uracil permease, EC 2.A.40.-.-
   H+ [extracellular] + Uracil [extracellular] <-> H+ [cytosol] + Uracil [cytosol]
   Genes: 1946730_._3_._peg_._161

54. ATP phosphohydrolase (polar-amino-acid-importing), EC 3.6.3.21, 7.4.2.1
   H2O [cytosol] + ATP [cytosol] + L-Glutamine [extracellular] -> ADP [cytosol] + Phosphate [cytosol] + L-Glutamine [cytosol] + H+ [cytosol]
   Genes: 1946730_._3_._peg_._489

55. Dipeptide transport via ABC system (met-ala), EC 3.A.1.5.-
   H2O [cytosol] + ATP [cytosol] + met-L-ala-L [extracellular] -> ADP [cytosol] + Phosphate [cytosol] + H+ [cytosol] + met-L-ala-L [cytosol]
   Genes: (1946730_._3_._peg_._358 or 1946730_._3_._peg_._641) or (1946730_._3_._peg_._356 or 1946730_._3_._peg_._639) or (1946730_._3_._peg_._357 or 1946730_._3_._peg_._642) or (1946730_._3_._peg_._247 or 1946730_._3_._peg_._353 or 1946730_._3_._peg_._637 or 1946730_._3_._peg_._638)

56. Dipeptide transport via ABC system (gly-asn), EC 3.A.1.5.-
   H2O [cytosol] + ATP [cytosol] + gly-asn-L [extracellular] -> ADP [cytosol] + Phosphate [cytosol] + H+ [cytosol] + gly-asn-L [cytosol]
   Genes: (1946730_._3_._peg_._358 or 1946730_._3_._peg_._641) or (1946730_._3_._peg_._356 or 1946730_._3_._peg_._639) or (1946730_._3_._peg_._357 or 1946730_._3_._peg_._642) or (1946730_._3_._peg_._247 or 1946730_._3_._peg_._353 or 1946730_._3_._peg_._637 or 1946730_._3_._peg_._638)

57. Potassium uptake, EC 1.A.1.-.-
   K+ [extracellular] <-> K+ [cytosol]
   Genes: 1946730_._3_._peg_._276

58. oligopeptide-transporting ATPase, EC 3.6.3.23, 3.A.1.5.-
   H2O [cytosol] + ATP [cytosol] + Ala-His [extracellular] -> ADP [cytosol] + Phosphate [cytosol] + H+ [cytosol] + Ala-His [cytosol]
   Genes: (1946730_._3_._peg_._358 or 1946730_._3_._peg_._641) or (1946730_._3_._peg_._356 or 1946730_._3_._peg_._639) or (1946730_._3_._peg_._357 or 1946730_._3_._peg_._642) or (1946730_._3_._peg_._247 or 1946730_._3_._peg_._353 or 1946730_._3_._peg_._637 or 1946730_._3_._peg_._638)

59. thiamine transport via ABC system, EC 7.6.2.p
   H2O [cytosol] + ATP [cytosol] + Thiamin [extracellular] -> ADP [cytosol] + Phosphate [cytosol] + H+ [cytosol] + Thiamin [cytosol]
   Genes: 1946730_._3_._peg_._71 and 1946730_._3_._peg_._72

60. CO2 transporter via diffusion
   CO2 [extracellular] <-> CO2 [cytosol]

61. Menaquinone transport
   Menaquinone 7 [extracellular] -> Menaquinone 7 [cytosol]

62. L-lysine reversible transport via proton symport
   L-Lysine [extracellular] + H+ [extracellular] -> L-Lysine [cytosol] + H+ [cytosol]

63. M-diaminopimelic acid ABC transport, EC 7.4.2.-
   H2O [cytosol] + ATP [cytosol] + meso-2,6-Diaminopimelate [extracellular] -> ADP [cytosol] + Phosphate [cytosol] + H+ [cytosol] + meso-2,6-Diaminopimelate [cytosol]

64. Heme transport via ABC system
   H2O [cytosol] + ATP [cytosol] + Heme [extracellular] -> ADP [cytosol] + Phosphate [cytosol] + Heme [cytosol] + H+ [cytosol]

65. NADP transporter
   NADP [extracellular] -> NADP [cytosol]

66. Branched chain amino acid:H+ symporter (Isoleucine)
   H+ [extracellular] + L-Isoleucine [extracellular] -> H+ [cytosol] + L-Isoleucine [cytosol]

67. Octadecanoate transport via proton symport
   H+ [extracellular] + ocdca [extracellular] -> H+ [cytosol] + ocdca [cytosol]

68. Guanosine ion-coupled transport
   H+ [extracellular] + Guanosine [extracellular] -> H+ [cytosol] + Guanosine [cytosol]

69. L-valine transport in via proton symport
   H+ [extracellular] + L-Valine [extracellular] -> H+ [cytosol] + L-Valine [cytosol]

70. folate transport via proton simport
   H+ [extracellular] + Folate [extracellular] -> H+ [cytosol] + Folate [cytosol]

71. deoxyguanosine transport in via proton symport
   H+ [extracellular] + Deoxyguanosine [extracellular] -> H+ [cytosol] + Deoxyguanosine [cytosol]

72. sulfate transport in via proton symport, EC 2.A.53.-.-
   Sulfate [extracellular] + H+ [extracellular] -> Sulfate [cytosol] + H+ [cytosol]

73. cobalt transport in/out via permease (no H+)
   Co2+ [extracellular] -> Co2+ [cytosol]

74. L-tryptophan transport in via proton symport, EC 2.A.3.1.-
   L-Tryptophan [extracellular] + H+ [extracellular] -> L-Tryptophan [cytosol] + H+ [cytosol]

75. spermidine transport via ABC system, EC 3.6.3.31
   H2O [cytosol] + ATP [cytosol] + Spermidine [extracellular] -> ADP [cytosol] + Phosphate [cytosol] + H+ [cytosol] + Spermidine [cytosol]

76. CoA transporter
   CoA [extracellular] -> CoA [cytosol]

77. Hexadecanoate transport via proton symport
   H+ [extracellular] + Palmitate [extracellular] -> H+ [cytosol] + Palmitate [cytosol]

78. NADH dehydrogenase (demethylmenaquinone-8 & 2.8 protons), EC 1.6.5.3
   NAD [cytosol] + 2.8 H+ [extracellular] + 2-Demethylmenaquinol 8 [cytosol] -> NADH [cytosol] + 3.8 H+ [cytosol] + 2-Demethylmenaquinone 8 [cytosol]

79. ARGt2
   L-Arginine [extracellular] + H+ [extracellular] -> L-Arginine [cytosol] + H+ [cytosol]

80. Transport of putrescine, extracellular
   H+ [extracellular] + Putrescine [extracellular] -> H+ [cytosol] + Putrescine [cytosol]

81. 4-Hydroxybenzoate transport via proton symport
   H+ [extracellular] + 4-Hydroxybenzoate [extracellular] -> H+ [cytosol] + 4-Hydroxybenzoate [cytosol]

82. Cobinamide transport via ABC system, EC 7.6.2.g
   H2O [cytosol] + ATP [cytosol] + Cobinamide [extracellular] -> ADP [cytosol] + Phosphate [cytosol] + H+ [cytosol] + Cobinamide [cytosol]

83. Transport of thymidine, extracellular
   H+ [extracellular] + Thymidine [extracellular] -> H+ [cytosol] + Thymidine [cytosol]

84. chlorideion transport out via diffusion
   Cl- [extracellular] -> Cl- [cytosol]

85. Formate Dehydrogenase (menaquinone-8: 2 protons), EC 1.2.2.1
   CO2 [cytosol] + 2 H+ [extracellular] + Menaquinol 8 [cytosol] -> Formate [cytosol] + 3 H+ [cytosol] + Menaquinone 8 [cytosol]

86. ADNt2r
   H+ [extracellular] + Adenosine [extracellular] -> H+ [cytosol] + Adenosine [cytosol]

87. manganese transport in via proton symport, EC 2.A.55.-.-
   Mn2+ [extracellular] + H+ [extracellular] -> Mn2+ [cytosol] + H+ [cytosol]

88. calcium transport in/out via proton antiporter, EC 2.A.19.-.-
   Ca2+ [extracellular] + H+ [cytosol] -> Ca2+ [cytosol] + H+ [extracellular]

89. Copper transport via ABC system
   H2O [cytosol] + ATP [cytosol] + Cu2+ [extracellular] -> ADP [cytosol] + Phosphate [cytosol] + Cu2+ [cytosol] + H+ [cytosol]
   Genes: 1946730_._3_._peg_._260

90. Copper-transporting ATPase, EC 3.6.3.-, 3.6.3.4, 3.A.3.-.-
   H2O [cytosol] + ATP [cytosol] + Cu2+ [cytosol] -> ADP [cytosol] + Phosphate [cytosol] + Cu2+ [extracellular] + H+ [cytosol]
   Genes: 1946730_._3_._peg_._260

Genes: 1946730_._3_._peg_._795, 1946730_._3_._peg_._797, 1946730_._3_._peg_._260, 1946730_._3_._peg_._358, 1946730_._3_._peg_._641, 1946730_._3_._peg_._356, 1946730_._3_._peg_._639, 1946730_._3_._peg_._357, 1946730_._3_._peg_._642, 1946730_._3_._peg_._247, 1946730_._3_._peg_._353, 1946730_._3_._peg_._637, 1946730_._3_._peg_._638, 1946730_._3_._peg_._211, 1946730_._3_._peg_._833, 1946730_._3_._peg_._307, 1946730_._3_._peg_._189, 1946730_._3_._peg_._237, 1946730_._3_._peg_._238, 1946730_._3_._peg_._156, 1946730_._3_._peg_._453, 1946730_._3_._peg_._454, 1946730_._3_._peg_._455, 1946730_._3_._peg_._456, 1946730_._3_._peg_._457, 1946730_._3_._peg_._837, 1946730_._3_._peg_._232, 1946730_._3_._peg_._311, 1946730_._3_._peg_._383, 1946730_._3_._peg_._989, 1946730_._3_._peg_._632, 1946730_._3_._peg_._927, 1946730_._3_._peg_._464, 1946730_._3_._peg_._465, 1946730_._3_._peg_._466, 1946730_._3_._peg_._843, 1946730_._3_._peg_._246, 1946730_._3_._peg_._161, 1946730_._3_._peg_._489, 1946730_._3_._peg_._276, 1946730_._3_._peg_._71, 1946730_._3_._peg_._72, 1946730_._3_._peg_._177

Subsystem: Transport